Pathway: Microbial metabolism in diverse environments - Halomonas sp. SH5A2 (part 2 of 2)
KEGG pathway hash01120
Organism: Halomonas sp. SH5A2 (Prokaryotes > Bacteria > other Gammaproteobacteria > Halomonas)
The steps and any description are KEGG's general ones. This genome's genes are matched to them by orthology.

Further reactions
  Succinate semialdehyde <=> Succinate. Succinate semialdehyde + NADP+ + H2O <=> Succinate + NADPH + H+ (R00714, EC 1.2.1.16, 1.2.1.79). Catalysed by succinate-semialdehyde dehydrogenase / glutarate-semialdehyde dehydrogenase: HXW73_04035, HXW73_07395, HXW73_08000, HXW73_15865.
  (S)-3-Hydroxybutanoyl-CoA <=> Acetoacetyl-CoA. (S)-3-Hydroxybutanoyl-CoA + NADP+ <=> Acetoacetyl-CoA + NADPH + H+ (R01976, EC 1.1.1.157). Catalysed by 3-hydroxybutyryl-CoA dehydrogenase: HXW73_12270, HXW73_17235.
  Adipyl-CoA <=> 5-Carboxy-2-pentenoyl-CoA. Adipyl-CoA + FAD <=> 5-Carboxy-2-pentenoyl-CoA + FADH2 (R06943, EC 1.3.99.-). Catalysed by acyl-CoA dehydrogenase: HXW73_17230.
  L-Glutamate <=> L-Glutamine. 2 L-Glutamate + NADP+ <=> L-Glutamine + 2-Oxoglutarate + NADPH + H+ (R00114, EC 1.4.1.13). Catalysed by glutamate synthase (NADPH) large chain: gltB; glutamate synthase (NADPH) small chain: HXW73_03570.
  L-Glutamate <=> 2-Oxoglutarate. L-Glutamate + NAD+ + H2O <=> 2-Oxoglutarate + Ammonia + NADH + H+ (R00243, EC 1.4.1.2). Catalysed by glutamate dehydrogenase: HXW73_05555.
  2-Oxoglutarate <=> Succinyl-CoA. 2-Oxoglutarate + CoA + NAD+ <=> Succinyl-CoA + CO2 + NADH + H+ (R08549, EC 1.2.1.105). Catalysed by 2-oxoglutarate dehydrogenase E1 component: HXW73_11940; dihydrolipoyl dehydrogenase: lpdA; 2-oxoglutarate dehydrogenase E2 component (dihydrolipoamide succinyltransferase): odhB (HXW73_11935).
  4-Aminobutanoate <=> Succinate semialdehyde. 4-Aminobutanoate + 2-Oxoglutarate <=> Succinate semialdehyde + L-Glutamate (R01648, EC 2.6.1.19). Catalysed by 4-aminobutyrate aminotransferase / (S)-3-amino-2-methylpropionate transaminase / 5-aminovalerate transaminase: gabT.
  L-Glutamate <=> L-Glutamyl-tRNA(Glu). tRNA(Glu) + L-Glutamate + ATP <=> L-Glutamyl-tRNA(Glu) + Diphosphate + AMP (R05578, EC 6.1.1.17). Catalysed by glutamyl-tRNA synthetase: HXW73_11985.
  L-Glutamyl-tRNA(Glu) <=> (S)-4-Amino-5-oxopentanoate. L-Glutamyl-tRNA(Glu) + NADPH + H+ <=> (S)-4-Amino-5-oxopentanoate + tRNA(Glu) + NADP+ (R04109, EC 1.2.1.70). Catalysed by glutamyl-tRNA reductase: HXW73_11615.
  (S)-4-Amino-5-oxopentanoate <=> 5-Aminolevulinate. 5-Aminolevulinate <=> (S)-4-Amino-5-oxopentanoate (R02272, EC 5.4.3.8). Catalysed by glutamate-1-semialdehyde 2,1-aminomutase: hemL (HXW73_17690).
  5-Aminolevulinate <=> Porphobilinogen. 2 5-Aminolevulinate <=> Porphobilinogen + 2 H2O (R00036, EC 4.2.1.24). Catalysed by porphobilinogen synthase: hemB (HXW73_14515).
  Porphobilinogen <=> Hydroxymethylbilane. 4 Porphobilinogen + H2O <=> Hydroxymethylbilane + 4 Ammonia (R00084, EC 2.5.1.61). Catalysed by hydroxymethylbilane synthase: hemC (HXW73_17130).
  Hydroxymethylbilane <=> Uroporphyrinogen III. Hydroxymethylbilane <=> Uroporphyrinogen III + H2O (R03165, EC 4.2.1.75). Catalysed by uroporphyrinogen-III synthase: HXW73_17135.
  Uroporphyrinogen III <=> Precorrin 2. 2 S-Adenosyl-L-methionine + Uroporphyrinogen III <=> 2 S-Adenosyl-L-homocysteine + Precorrin 2 (R03194, EC 2.1.1.107). Catalysed by uroporphyrin-III C-methyltransferase / precorrin-2 dehydrogenase / sirohydrochlorin ferrochelatase: cobA (HXW73_09800), cobA (HXW73_12780); uroporphyrin-III C-methyltransferase: HXW73_17140.
  Precorrin 2 <=> Sirohydrochlorin. Precorrin 2 + NAD+ <=> Sirohydrochlorin + NADH + H+ (R03947, EC 1.3.1.76). Catalysed by uroporphyrin-III C-methyltransferase / precorrin-2 dehydrogenase / sirohydrochlorin ferrochelatase: cobA.
  Isocitrate <=> Glyoxylate. Isocitrate <=> Succinate + Glyoxylate (R00479, EC 4.1.3.1). Catalysed by isocitrate/methylisocitrate lyase: HXW73_05455.
  Isocitrate <=> 2-Oxoglutarate. Isocitrate + NAD+ <=> 2-Oxoglutarate + CO2 + NADH + H+ (R00709, EC 1.1.1.41). Catalysed by isocitrate dehydrogenase (NAD+): HXW73_13585.
  3-Phospho-D-glycerate <=> 3-Phosphonooxypyruvate. 3-Phospho-D-glycerate + NAD+ <=> 3-Phosphonooxypyruvate + NADH + H+ (R01513, EC 1.1.1.95). Catalysed by D-3-phosphoglycerate dehydrogenase / 2-oxoglutarate reductase: HXW73_16435, serA (HXW73_16620).
  Glycerone phosphate <=> Methylglyoxal. Glycerone phosphate <=> Methylglyoxal + Orthophosphate (R01016, EC 4.2.3.3). Catalysed by methylglyoxal synthase: HXW73_10715.
  D-Fructose 6-phosphate <=> D-Fructose 1,6-bisphosphate. Diphosphate + D-Fructose 6-phosphate <=> Orthophosphate + D-Fructose 1,6-bisphosphate (R00764, EC 2.7.1.90). Catalysed by ATP-dependent phosphofructokinase / diphosphate-dependent phosphofructokinase: HXW73_08050.
  D-Ribose 5-phosphate <=> 5-Phospho-alpha-D-ribose 1-diphosphate. ATP + D-Ribose 5-phosphate <=> AMP + 5-Phospho-alpha-D-ribose 1-diphosphate (R01049, EC 2.7.6.1). Catalysed by ribose-phosphate pyrophosphokinase: HXW73_11640.
  N6-Hydroxy-L-lysine <=> N6-Acetyl-N6-hydroxy-L-lysine. Acetyl-CoA + N6-Hydroxy-L-lysine <=> CoA + N6-Acetyl-N6-hydroxy-L-lysine (R03168, EC 2.3.1.102). Catalysed by acetyl CoA:N6-hydroxylysine acetyl transferase: HXW73_12930.
  Glutaconyl-1-CoA <=> Crotonoyl-CoA. Glutaconyl-1-CoA <=> Crotonoyl-CoA + CO2 (R03028, EC 1.3.8.6, 7.2.4.5). Catalysed by carboxybiotin decarboxylase: HXW73_03660.
  L-Serine <=> O-Acetyl-L-serine. L-Serine + Acetyl-CoA <=> O-Acetyl-L-serine + CoA (R00586, EC 2.3.1.30). Catalysed by serine O-acetyltransferase: cysE (HXW73_03085).
  L-Serine <=> 5,10-Methylenetetrahydromethanopterin. L-Serine + 5,6,7,8-Tetrahydromethanopterin <=> 5,10-Methylenetetrahydromethanopterin + Glycine + H2O (R09099, EC 2.1.2.1). Catalysed by glycine hydroxymethyltransferase: HXW73_05075, HXW73_15770.
  2-Phospho-D-glycerate <=> 3-Phospho-D-glycerate (R01518, EC 5.4.2.11, 5.4.2.12). Catalysed by 2,3-bisphosphoglycerate-independent phosphoglycerate mutase: HXW73_00215; 2,3-bisphosphoglycerate-dependent phosphoglycerate mutase: HXW73_16695.
  6-Phospho-D-gluconate <=> 6-Phospho-2-dehydro-D-gluconate. 6-Phospho-D-gluconate + NAD+ <=> 6-Phospho-2-dehydro-D-gluconate + NADH + H+ (R02032, EC 1.1.1.43). Catalysed by phosphogluconate 2-dehydrogenase: HXW73_06085.
  6-Phospho-D-gluconate <=> 6-Phospho-2-dehydro-D-gluconate. 6-Phospho-D-gluconate + NADP+ <=> 6-Phospho-2-dehydro-D-gluconate + NADPH + H+ (R02034, EC 1.1.1.43). Catalysed by phosphogluconate 2-dehydrogenase: HXW73_06085.
  alpha-D-Glucose 6-phosphate <=> beta-D-Fructose 6-phosphate (R02740, EC 5.3.1.9). Catalysed by glucose-6-phosphate isomerase: pgi.
  4-Hydroxybenzoate <=> Phenol. 4-Hydroxybenzoate <=> Phenol + CO2 (R01238, EC 4.1.1.61). Catalysed by flavin prenyltransferase: HXW73_10225.
  Formate <=> CO2. Formate + NAD+ <=> H+ + CO2 + NADH (R00519, EC 1.17.1.9). Catalysed by formate dehydrogenase major subunit: HXW73_15505, fdhF (HXW73_15790); formate dehydrogenase iron-sulfur subunit: HXW73_15500; formate dehydrogenase subunit gamma: HXW73_15495; formate dehydrogenase beta subunit: HXW73_15795.
  Formaldehyde <=> Formate. Formaldehyde + NAD+ + H2O <=> Formate + NADH + H+ (R00604, EC 1.2.1.46). Catalysed by glutathione-independent formaldehyde dehydrogenase: fdhA (HXW73_15800).
  S-(Hydroxymethyl)glutathione <=> S-Formylglutathione. S-(Hydroxymethyl)glutathione + NAD+ <=> S-Formylglutathione + NADH + H+ (R06983, EC 1.1.1.284). Catalysed by S-(hydroxymethyl)glutathione dehydrogenase / alcohol dehydrogenase: HXW73_13325.
  S-Formylglutathione <=> Formate. S-Formylglutathione + H2O <=> Formate + Glutathione (R00527, EC 3.1.2.12). Catalysed by S-formylglutathione hydrolase: fghA (HXW73_13320).
  D-Gluconic acid <=> 6-Phospho-D-gluconate. ATP + D-Gluconic acid <=> ADP + 6-Phospho-D-gluconate (R01737, EC 2.7.1.12). Catalysed by gluconokinase: HXW73_16945.
  2-Keto-D-gluconic acid <=> 6-Phospho-2-dehydro-D-gluconate. ATP + 2-Keto-D-gluconic acid <=> ADP + 6-Phospho-2-dehydro-D-gluconate (R02658, EC 2.7.1.13). Catalysed by dehydrogluconokinase: HXW73_06090.
  2-Dehydro-3-deoxy-D-gluconate <=> (4S)-4,6-Dihydroxy-2,5-dioxohexanoate. 2-Dehydro-3-deoxy-D-gluconate + NAD+ <=> (4S)-4,6-Dihydroxy-2,5-dioxohexanoate + NADH + H+ (R01542, EC 1.1.1.127). Catalysed by 2-dehydro-3-deoxy-D-gluconate 5-dehydrogenase: kduD (HXW73_06075).
  L-Aspartate 4-semialdehyde <=> (2S,4S)-4-Hydroxy-2,3,4,5-tetrahydrodipicolinate. L-Aspartate 4-semialdehyde + Pyruvate <=> (2S,4S)-4-Hydroxy-2,3,4,5-tetrahydrodipicolinate + H2O (R10147, EC 4.3.3.7). Catalysed by 4-hydroxy-tetrahydrodipicolinate synthase: HXW73_04550, HXW73_14355.
  Ectoine <=> 5-Hydroxyectoine. Ectoine + 2-Oxoglutarate + Oxygen <=> 5-Hydroxyectoine + Succinate + CO2 (R08050, EC 1.14.11.55). Catalysed by ectoine hydroxylase: thpD (HXW73_01935), thpD (HXW73_07445), thpD (HXW73_16980).
  5-Hydroxyectoine <=> (2S,3S)-2-Acetamido-3-hydroxy-4-aminobutyrate. 5-Hydroxyectoine + H2O <=> (2S,3S)-2-Acetamido-3-hydroxy-4-aminobutyrate (R13638, EC 3.5.4.44). Catalysed by ectoine hydrolase: doeA.
  (2S,3S)-2-Acetamido-3-hydroxy-4-aminobutyrate <=> 4-Amino-L-allothreonine. (2S,3S)-2-Acetamido-3-hydroxy-4-aminobutyrate + H2O <=> 4-Amino-L-allothreonine + Acetate (R13639, EC 3.5.1.125). Catalysed by N2-acetyl-L-2,4-diaminobutanoate deacetylase: doeB.
  3-Hydroxypimeloyl-CoA <=> 3-Oxopimeloyl-CoA. 3-Hydroxypimeloyl-CoA + NAD+ <=> 3-Oxopimeloyl-CoA + NADH + H+ (R05305, EC 1.1.1.35). Catalysed by 3-hydroxyacyl-CoA dehydrogenase / enoyl-CoA hydratase / 3-hydroxybutyryl-CoA epimerase / enoyl-CoA isomerase: fadB; 3-hydroxyacyl-CoA dehydrogenase: HXW73_17180.
  3-Oxopimeloyl-CoA <=> Glutaryl-CoA. 3-Oxopimeloyl-CoA + CoA <=> Glutaryl-CoA + Acetyl-CoA (R05586, EC 2.3.1.16). Catalysed by acetyl-CoA acyltransferase: fadA.
  Xanthine <=> Urate. Xanthine + NAD+ + H2O <=> Urate + NADH + H+ (R02103, EC 1.17.1.4). Catalysed by xanthine dehydrogenase small subunit: xdhA (HXW73_09445); xanthine dehydrogenase large subunit: xdhB (HXW73_09450).
  5-Hydroxyisourate <=> 5-Hydroxy-2-oxo-4-ureido-2,5-dihydro-1H-imidazole-5-carboxylate. 5-Hydroxyisourate + H2O <=> 5-Hydroxy-2-oxo-4-ureido-2,5-dihydro-1H-imidazole-5-carboxylate (R06601, EC 3.5.2.17). Catalysed by 5-hydroxyisourate hydrolase: uraH (HXW73_14155).
  (S)-Allantoin <=> Allantoate. (S)-Allantoin + H2O <=> Allantoate (R02425, EC 3.5.2.5). Catalysed by allantoinase: puuE (HXW73_14125).
  Urea <=> HCO3- + Ammonia. Urea + 2 H2O <=> HCO3- + 2 Ammonia (R13420, EC 3.5.1.5). Catalysed by urease subunit alpha: ureC (HXW73_16500); urease subunit beta: HXW73_16505; urease subunit gamma: HXW73_16510.
  Ammonia <=> L-Glutamine. ATP + L-Glutamate + Ammonia <=> ADP + Orthophosphate + L-Glutamine (R00253, EC 6.3.1.2). Catalysed by glutamine synthetase: glnA (HXW73_01080).
  (S)-Ureidoglycine <=> (S)-Ureidoglycolate. (S)-Ureidoglycine + H2O <=> (S)-Ureidoglycolate + Ammonia (R05554, EC 3.5.3.26). Catalysed by (S)-ureidoglycine aminohydrolase: HXW73_14095.
  (S)-Allantoin <=> (R)(-)-Allantoin (R03925, EC 5.1.99.3). Catalysed by allantoin racemase: HXW73_14130.
  Urate <=> 5-Hydroxyisourate. Urate + NADH + H+ + Oxygen <=> 5-Hydroxyisourate + NAD+ + H2O (R09514, EC 1.14.13.113). Catalysed by FAD-dependent urate hydroxylase: hpxO (HXW73_15680).
  3'-Phosphoadenylyl sulfate <=> Adenylyl sulfate. 3'-Phosphoadenylyl sulfate + H2O <=> Adenylyl sulfate + Orthophosphate (R00508, EC 3.1.3.7). Catalysed by 3'(2'), 5'-bisphosphate nucleotidase: cysQ (HXW73_05175).
  O-Succinyl-L-homoserine + Hydrogen sulfide <=> L-Homocysteine + Succinate (R01288, EC 2.5.1.-). Catalysed by O-succinylhomoserine sulfhydrylase: HXW73_09840.
  Thiosulfate <=> Sulfite. Thiosulfate + Cyanide ion <=> Sulfite + Thiocyanate (R01931, EC 2.8.1.1). Catalysed by thiosulfate/3-mercaptopyruvate sulfurtransferase: HXW73_06345, HXW73_13610.
  D-Glucose 1-phosphate <=> UDP-glucose. UTP + D-Glucose 1-phosphate <=> Diphosphate + UDP-glucose (R00289, EC 2.7.7.9). Catalysed by UTP--glucose-1-phosphate uridylyltransferase: galU (HXW73_08735).
  UDP-glucose <=> UDP-glucuronate. UDP-glucose + H2O + 2 NAD+ <=> UDP-glucuronate + 2 NADH + 2 H+ (R00286, EC 1.1.1.22). Catalysed by UDPglucose 6-dehydrogenase: HXW73_05240, HXW73_08740, HXW73_15120.
  O-Phospho-L-serine <=> L-Serine. O-Phospho-L-serine + H2O <=> L-Serine + Orthophosphate (R00582, EC 3.1.3.3). Catalysed by phosphoserine phosphatase: serB (HXW73_06225).
  (R)-Lactate <=> Pyruvate. (R)-Lactate + NAD+ <=> Pyruvate + NADH + H+ (R00704, EC 1.1.1.28). Catalysed by D-lactate dehydrogenase: HXW73_16975.
  Ethanol <=> Acetaldehyde. Ethanol + NADP+ <=> Acetaldehyde + NADPH + H+ (R00746, EC 1.1.1.2). Catalysed by alcohol dehydrogenase (NADP+): HXW73_04460.
  Ethanol <=> Acetaldehyde. Ethanol + NAD+ <=> Acetaldehyde + NADH + H+ (R00754, EC 1.1.1.1). Catalysed by alcohol dehydrogenase: HXW73_17455; S-(hydroxymethyl)glutathione dehydrogenase / alcohol dehydrogenase: HXW73_13325.
  D-Fructose 1-phosphate <=> Glycerone phosphate. D-Fructose 1-phosphate <=> Glycerone phosphate + D-Glyceraldehyde (R02568, EC 4.1.2.13). Catalysed by fructose-bisphosphate aldolase, class II: HXW73_01685; fructose-bisphosphate aldolase, class I: HXW73_15675.
  alpha-D-Glucose <=> beta-D-Glucose (R01602, EC 5.1.3.3). Catalysed by aldose 1-epimerase: HXW73_15235.
  D-Glucono-1,5-lactone <=> D-Gluconic acid. D-Glucono-1,5-lactone + H2O <=> D-Gluconic acid (R01519, EC 3.1.1.17). Catalysed by gluconolactonase: HXW73_04735.
  beta-D-Glucose <=> beta-D-Glucose 6-phosphate. ATP + beta-D-Glucose <=> ADP + beta-D-Glucose 6-phosphate (R01600, EC 2.7.1.2). Catalysed by glucokinase: glk (HXW73_10590).
  alpha-D-Glucose <=> alpha-D-Glucose 6-phosphate. ATP + alpha-D-Glucose <=> ADP + alpha-D-Glucose 6-phosphate (R01786, EC 2.7.1.2). Catalysed by glucokinase: glk.
  D-Glucose 1-phosphate <=> alpha-D-Glucose 6-phosphate (R00959, EC 5.4.2.2). Catalysed by phosphomannomutase / phosphoglucomutase: HXW73_02370.
  Butanoyl-CoA <=> Crotonoyl-CoA. Butanoyl-CoA + NAD+ <=> Crotonoyl-CoA + NADH + H+ (R01171, EC 1.3.1.44). Catalysed by enoyl-[acyl-carrier protein] reductase / trans-2-enoyl-CoA reductase (NAD+): HXW73_04150.
  Benzoyl phosphate <=> Benzoate. Benzoyl phosphate + H2O <=> Benzoate + Orthophosphate (R01421, EC 3.6.1.7). Catalysed by acylphosphatase: yccX (HXW73_08650).
  Pyridoxamine <=> Pyridoxal. Pyridoxamine + H2O + Oxygen <=> Pyridoxal + Ammonia + Hydrogen peroxide (R01710, EC 1.4.3.5). Catalysed by pyridoxamine 5'-phosphate oxidase: pdxH (HXW73_08885).
  Pyridoxine <=> Pyridoxal. Pyridoxine + Oxygen <=> Pyridoxal + Hydrogen peroxide (R01711, EC 1.4.3.5). Catalysed by pyridoxamine 5'-phosphate oxidase: pdxH.
  L-Homoserine <=> O-Phospho-L-homoserine. ATP + L-Homoserine <=> ADP + O-Phospho-L-homoserine (R01771, EC 2.7.1.39). Catalysed by homoserine kinase type II: HXW73_01950.
  O-Phospho-L-homoserine <=> L-Threonine. O-Phospho-L-homoserine + H2O <=> L-Threonine + Orthophosphate (R01466, EC 4.2.3.1). Catalysed by threonine synthase: HXW73_02245.
  L-Threonine <=> Glycine. L-Threonine <=> Glycine + Acetaldehyde (R00751, EC 4.1.2.48). Catalysed by threonine aldolase: HXW73_04820, ltaE (HXW73_12865).
  L-Homoserine <=> L-Aspartate 4-semialdehyde. L-Homoserine + NAD+ <=> L-Aspartate 4-semialdehyde + NADH + H+ (R01773, EC 1.1.1.3). Catalysed by homoserine dehydrogenase: HXW73_02240.
  L-Homoserine <=> L-Aspartate 4-semialdehyde. L-Homoserine + NADP+ <=> L-Aspartate 4-semialdehyde + NADPH + H+ (R01775, EC 1.1.1.3). Catalysed by homoserine dehydrogenase: HXW73_02240.
  L-Homoserine <=> O-Succinyl-L-homoserine. Succinyl-CoA + L-Homoserine <=> CoA + O-Succinyl-L-homoserine (R01777, EC 2.3.1.46). Catalysed by homoserine O-acetyltransferase/O-succinyltransferase: HXW73_01600, HXW73_03430.
  D-Mannonate <=> D-Fructuronate. D-Mannonate + NAD+ <=> D-Fructuronate + NADH + H+ (R02454, EC 1.1.1.57). Catalysed by fructuronate reductase: HXW73_06060.
  epsilon-Caprolactone <=> 6-Hydroxyhexanoic acid. epsilon-Caprolactone + H2O <=> 6-Hydroxyhexanoic acid (R03751, EC 3.1.1.17). Catalysed by gluconolactonase: HXW73_04735.
  N-Succinyl-LL-2,6-diaminoheptanedioate <=> LL-2,6-Diaminoheptanedioate. N-Succinyl-LL-2,6-diaminoheptanedioate + H2O <=> Succinate + LL-2,6-Diaminoheptanedioate (R02734, EC 3.5.1.18). Catalysed by succinyl-diaminopimelate desuccinylase: dapE (HXW73_02435).
  LL-2,6-Diaminoheptanedioate <=> meso-2,6-Diaminoheptanedioate (R02735, EC 5.1.1.7). Catalysed by diaminopimelate epimerase: dapF (HXW73_17105).
  meso-2,6-Diaminoheptanedioate <=> L-Lysine. meso-2,6-Diaminoheptanedioate <=> L-Lysine + CO2 (R00451, EC 4.1.1.20). Catalysed by diaminopimelate decarboxylase: lysA (HXW73_17110).
  D-Fructose <=> D-Fructose 1-phosphate. Protein N(pi)-phospho-L-histidine + D-Fructose <=> Protein histidine + D-Fructose 1-phosphate (R03232, EC 2.7.1.202). Catalysed by fructose PTS system EIIBC or EIIC component: HXW73_10735.
  2-Carboxy-2,5-dihydro-5-oxofuran-2-acetate <=> 2-Oxo-2,3-dihydrofuran-5-acetate. 2-Carboxy-2,5-dihydro-5-oxofuran-2-acetate <=> 2-Oxo-2,3-dihydrofuran-5-acetate + CO2 (R03470, EC 4.1.1.44). Catalysed by 4-carboxymuconolactone decarboxylase: HXW73_16430.
  3-Hydroxy-3-(4-methylpent-3-en-1-yl)glutaryl-CoA <=> 7-Methyl-3-oxo-6-octenoyl-CoA. 3-Hydroxy-3-(4-methylpent-3-en-1-yl)glutaryl-CoA <=> 7-Methyl-3-oxo-6-octenoyl-CoA + Acetate (R08090, EC 4.1.3.4). Catalysed by hydroxymethylglutaryl-CoA lyase: HXW73_07260, HXW73_16470.
  7-Methyl-3-oxo-6-octenoyl-CoA <=> 5-Methylhex-4-enoyl-CoA + Acetyl-CoA. 7-Methyl-3-oxo-6-octenoyl-CoA + CoA <=> 5-Methylhex-4-enoyl-CoA + Acetyl-CoA (R08091, EC 2.3.1.16). Catalysed by acetyl-CoA acyltransferase: fadA.
  (2E)-5-Methylhexa-2,4-dienoyl-CoA <=> 3-Hydroxy-5-methylhex-4-enoyl-CoA. (2E)-5-Methylhexa-2,4-dienoyl-CoA + H2O <=> 3-Hydroxy-5-methylhex-4-enoyl-CoA (R08093, EC 4.2.1.17). Catalysed by 3-hydroxyacyl-CoA dehydrogenase / enoyl-CoA hydratase / 3-hydroxybutyryl-CoA epimerase / enoyl-CoA isomerase: fadB.
  3-Hydroxy-5-methylhex-4-enoyl-CoA <=> 5-Methyl-3-oxo-4-hexenoyl-CoA. 3-Hydroxy-5-methylhex-4-enoyl-CoA + NAD+ <=> 5-Methyl-3-oxo-4-hexenoyl-CoA + NADH + H+ (R08094, EC 1.1.1.35). Catalysed by 3-hydroxyacyl-CoA dehydrogenase / enoyl-CoA hydratase / 3-hydroxybutyryl-CoA epimerase / enoyl-CoA isomerase: fadB.
  5-Methyl-3-oxo-4-hexenoyl-CoA <=> 3-Methylcrotonyl-CoA. 5-Methyl-3-oxo-4-hexenoyl-CoA + CoA <=> 3-Methylcrotonyl-CoA + Acetyl-CoA (R08095, EC 2.3.1.16). Catalysed by acetyl-CoA acyltransferase: fadA.
  O-Phospho-L-serine <=> 3-Phosphonooxypyruvate. O-Phospho-L-serine + 2-Oxoglutarate <=> 3-Phosphonooxypyruvate + L-Glutamate (R04173, EC 2.6.1.52). Catalysed by phosphoserine aminotransferase: serC (HXW73_08170).
  2,3,4,5-Tetrahydrodipicolinate <=> (2S,4S)-4-Hydroxy-2,3,4,5-tetrahydrodipicolinate. 2,3,4,5-Tetrahydrodipicolinate + NAD+ + H2O <=> (2S,4S)-4-Hydroxy-2,3,4,5-tetrahydrodipicolinate + NADH + H+ (R04198, EC 1.17.1.8). Catalysed by 4-hydroxy-tetrahydrodipicolinate reductase: dapB (HXW73_01425).
  2,3,4,5-Tetrahydrodipicolinate <=> (2S,4S)-4-Hydroxy-2,3,4,5-tetrahydrodipicolinate. 2,3,4,5-Tetrahydrodipicolinate + NADP+ + H2O <=> (2S,4S)-4-Hydroxy-2,3,4,5-tetrahydrodipicolinate + NADPH + H+ (R04199, EC 1.17.1.8). Catalysed by 4-hydroxy-tetrahydrodipicolinate reductase: dapB.
  2,3,4,5-Tetrahydrodipicolinate <=> N-Succinyl-2-L-amino-6-oxoheptanedioate. Succinyl-CoA + 2,3,4,5-Tetrahydrodipicolinate + H2O <=> CoA + N-Succinyl-2-L-amino-6-oxoheptanedioate (R04365, EC 2.3.1.117). Catalysed by 2,3,4,5-tetrahydropyridine-2,6-dicarboxylate N-succinyltransferase: dapD (HXW73_02440).
  N-Succinyl-LL-2,6-diaminoheptanedioate <=> N-Succinyl-2-L-amino-6-oxoheptanedioate. N-Succinyl-LL-2,6-diaminoheptanedioate + 2-Oxoglutarate <=> N-Succinyl-2-L-amino-6-oxoheptanedioate + L-Glutamate (R04475, EC 2.6.1.17). Catalysed by acetylornithine/N-succinyldiaminopimelate aminotransferase: HXW73_04170; N-succinyldiaminopimelate aminotransferase: dapC (HXW73_02450).
  1,2-Dichloroethane <=> 2-Chloroethanol. 1,2-Dichloroethane + H2O <=> 2-Chloroethanol + Hydrochloric acid (R05284, EC 3.8.1.5). Catalysed by haloalkane dehalogenase: HXW73_13700.
  Chloroacetaldehyde <=> Chloroacetic acid. Chloroacetaldehyde + NAD+ + H2O <=> Chloroacetic acid + NADH + H+ (R05286, EC 1.2.1.3). Catalysed by aldehyde dehydrogenase (NAD+): HXW73_05385.
  Chloroacetic acid <=> Glycolate. Chloroacetic acid + H2O <=> Glycolate + Hydrochloric acid (R05287, EC 3.8.1.2, 3.8.1.3). Catalysed by 2-haloacid dehalogenase: HXW73_04555, HXW73_13825, HXW73_16455; haloacetate dehalogenase: HXW73_10380.
  trans-1,3-Dichloropropene <=> trans-3-Chloro-2-propene-1-ol. trans-1,3-Dichloropropene + H2O <=> trans-3-Chloro-2-propene-1-ol + Hydrochloric acid (R05367, EC 3.8.1.5). Catalysed by haloalkane dehalogenase: HXW73_13700.
  trans-3-Chloro-2-propene-1-ol <=> trans-3-Chloroallyl aldehyde. trans-3-Chloro-2-propene-1-ol + NAD+ <=> trans-3-Chloroallyl aldehyde + NADH + H+ (R05233, EC 1.1.1.1). Catalysed by alcohol dehydrogenase: HXW73_17455; S-(hydroxymethyl)glutathione dehydrogenase / alcohol dehydrogenase: HXW73_13325.
  trans-3-Chloroallyl aldehyde <=> trans-3-Chloroacrylic acid. trans-3-Chloroallyl aldehyde + H2O <=> trans-3-Chloroacrylic acid + 2 H+ (R05237, EC 1.2.1.3). Catalysed by aldehyde dehydrogenase (NAD+): HXW73_05385.
  cis-1,3-Dichloropropene <=> cis-3-Chloro-2-propene-1-ol. cis-1,3-Dichloropropene + H2O <=> cis-3-Chloro-2-propene-1-ol + Hydrochloric acid (R05368, EC 3.8.1.5). Catalysed by haloalkane dehalogenase: HXW73_13700.
  cis-3-Chloro-2-propene-1-ol <=> cis-3-Chloroallyl aldehyde. cis-3-Chloro-2-propene-1-ol + NAD+ <=> cis-3-Chloroallyl aldehyde + NADH + H+ (R05234, EC 1.1.1.1). Catalysed by alcohol dehydrogenase: HXW73_17455; S-(hydroxymethyl)glutathione dehydrogenase / alcohol dehydrogenase: HXW73_13325.
  cis-3-Chloroallyl aldehyde <=> cis-3-Chloroacrylic acid. cis-3-Chloroallyl aldehyde + H2O <=> cis-3-Chloroacrylic acid + 2 H+ (R05238, EC 1.2.1.3). Catalysed by aldehyde dehydrogenase (NAD+): HXW73_05385.
  1,3,4,6-Tetrachloro-1,4-cyclohexadiene <=> 2,4,5-Trichloro-2,5-cyclohexadiene-1-ol. 1,3,4,6-Tetrachloro-1,4-cyclohexadiene + H2O <=> 2,4,5-Trichloro-2,5-cyclohexadiene-1-ol + Hydrochloric acid (R05369, EC 3.8.1.5). Catalysed by haloalkane dehalogenase: HXW73_13700.
  2,4,5-Trichloro-2,5-cyclohexadiene-1-ol <=> 2,5-Dichloro-2,5-cyclohexadiene-1,4-diol. 2,4,5-Trichloro-2,5-cyclohexadiene-1-ol + H2O <=> 2,5-Dichloro-2,5-cyclohexadiene-1,4-diol + Hydrochloric acid (R05370, EC 3.8.1.5). Catalysed by haloalkane dehalogenase: HXW73_13700.
  Benzoylacetyl-CoA <=> Benzoyl-CoA. Benzoylacetyl-CoA + CoA <=> Benzoyl-CoA + Acetyl-CoA (R05506, EC 2.3.1.16). Catalysed by acetyl-CoA acyltransferase: fadA.
  Urea-1-carboxylate <=> CO2. Urea-1-carboxylate + H2O <=> 2 CO2 + 2 Ammonia (R00005, EC 3.5.1.54). Catalysed by allophanate hydrolase: atzF (HXW73_06290).
  D-Mannonate <=> 2-Dehydro-3-deoxy-D-gluconate. D-Mannonate <=> 2-Dehydro-3-deoxy-D-gluconate + H2O (R05606, EC 4.2.1.8). Catalysed by mannonate dehydratase: uxuA (HXW73_06065).
  1-Hydroxymethylnaphthalene <=> 1-Naphthaldehyde. 1-Hydroxymethylnaphthalene + NAD+ <=> 1-Naphthaldehyde + NADH + H+ (R06917, EC 1.1.1.1). Catalysed by alcohol dehydrogenase: HXW73_17455; S-(hydroxymethyl)glutathione dehydrogenase / alcohol dehydrogenase: HXW73_13325.
  (2-Naphthyl)methanol <=> 2-Naphthaldehyde. (2-Naphthyl)methanol + NAD+ <=> 2-Naphthaldehyde + NADH + H+ (R06927, EC 1.1.1.1). Catalysed by alcohol dehydrogenase: HXW73_17455; S-(hydroxymethyl)glutathione dehydrogenase / alcohol dehydrogenase: HXW73_13325.
  beta-1,2,3,4,5,6-Hexachlorocyclohexane <=> beta-2,3,4,5,6-Pentachlorocyclohexanol. beta-1,2,3,4,5,6-Hexachlorocyclohexane + H2O <=> beta-2,3,4,5,6-Pentachlorocyclohexanol + Hydrochloric acid (R07669, EC 3.8.1.5). Catalysed by haloalkane dehalogenase: HXW73_13700.
  beta-2,3,4,5,6-Pentachlorocyclohexanol <=> beta-2,3,5,6-Tetrachloro-1,4-cyclohexanediol. beta-2,3,4,5,6-Pentachlorocyclohexanol + H2O <=> beta-2,3,5,6-Tetrachloro-1,4-cyclohexanediol + Hydrochloric acid (R07670, EC 3.8.1.5). Catalysed by haloalkane dehalogenase: HXW73_13700.
  Trinitrotoluene <=> 4-Hydroxylamino-2,6-dinitrotoluene. Trinitrotoluene + 2 NADPH + 2 H+ <=> 4-Hydroxylamino-2,6-dinitrotoluene + 2 NADP+ + H2O (R08014, EC 1.-.-.-). Catalysed by N-ethylmaleimide reductase: HXW73_15895.
  Trinitrotoluene <=> 4-Hydroxylamino-2,6-dinitrotoluene. Trinitrotoluene + 2 NADH + 2 H+ <=> 4-Hydroxylamino-2,6-dinitrotoluene + 2 NAD+ + H2O (R08017, EC 1.-.-.-). Catalysed by N-ethylmaleimide reductase: HXW73_15895.
  Trinitrotoluene <=> 2-Hydroxylamino-4,6-dinitrotoluene. Trinitrotoluene + 2 NADH + 2 H+ <=> 2-Hydroxylamino-4,6-dinitrotoluene + 2 NAD+ + H2O (R08042, EC 1.-.-.-). Catalysed by N-ethylmaleimide reductase: HXW73_15895.
  L-Fuconate <=> 2-Dehydro-3-deoxy-L-fuconate. L-Fuconate <=> 2-Dehydro-3-deoxy-L-fuconate + H2O (R03688, EC 4.2.1.68). Catalysed by L-fuconate dehydratase: HXW73_05995.
  2-Dehydro-3-deoxy-L-fuconate <=> 2,4-Diketo-3-deoxy-L-fuconate. 2-Dehydro-3-deoxy-L-fuconate + NAD+ <=> 2,4-Diketo-3-deoxy-L-fuconate + NADH + H+ (R10690, EC 1.1.1.434). Catalysed by 2-dehydro-3-deoxy-L-fuconate 4-dehydrogenase: HXW73_06050.
  Oxamate <=> Ammonia + Oxalate. Oxamate + H2O <=> Oxalate + Ammonia (R11617, EC 3.5.1.126). Catalysed by oxamate amidohydrolase: HXW73_05685.
  3,24-Dioxocholest-4-en-26-oyl-CoA <=> 3-Oxochol-4-en-24-oyl-CoA. 3,24-Dioxocholest-4-en-26-oyl-CoA + CoA <=> 3-Oxochol-4-en-24-oyl-CoA + Propanoyl-CoA (R13467, EC 2.3.1.16). Catalysed by acetyl-CoA acyltransferase: fadA.
  3,22-Dioxochol-4-en-24-oyl-CoA <=> 3-Oxopregnene-20-carboxyl-CoA. 3,22-Dioxochol-4-en-24-oyl-CoA + CoA <=> 3-Oxopregnene-20-carboxyl-CoA + Acetyl-CoA (R13471, EC 2.3.1.16). Catalysed by acetyl-CoA acyltransferase: fadA.
  3-[(3aS,4S,5R,7aS)-5-Hydroxy-7a-methyl-1-oxooctahydro-1H-inden-4-yl]-3-oxopropanoyl-CoA <=> (3aS,4S,5R,7aS)-5-Hydroxy-7a-methyl-1-oxooctahydro-1H-indene-4-carboxyl-CoA + Acetyl-CoA. 3-[(3aS,4S,5R,7aS)-5-Hydroxy-7a-methyl-1-oxooctahydro-1H-inden-4-yl]-3-oxopropanoyl-CoA + CoA <=> (3aS,4S,5R,7aS)-5-Hydroxy-7a-methyl-1-oxooctahydro-1H-indene-4-carboxyl-CoA + Acetyl-CoA (R13479, EC 2.3.1.16). Catalysed by acetyl-CoA acyltransferase: fadA.
  9-Carboxy-6-methyl-3,7-dioxononanoyl-CoA <=> 7-Carboxy-4-methyl-5-oxoheptanoyl-CoA. 9-Carboxy-6-methyl-3,7-dioxononanoyl-CoA + CoA <=> 7-Carboxy-4-methyl-5-oxoheptanoyl-CoA + Acetyl-CoA (R13483, EC 2.3.1.16). Catalysed by acetyl-CoA acyltransferase: fadA.
  Guanidine <=> Carboxyguanidine. ATP + Guanidine + HCO3- <=> ADP + Orthophosphate + Carboxyguanidine (R13626, EC 6.3.4.26). Catalysed by urea/guanidine carboxylase: uca (HXW73_06295).

Modules complete in this genome
  Ectoine biosynthesis, aspartate => ectoine (M00033)
  Pentose phosphate pathway, non-oxidative phase, fructose-6P => ribose-5P (M00007)
  Entner-Doudoroff pathway, glucose-6P => glyceraldehyde-3P + pyruvate (M00008)
  Dissimilatory nitrate reduction, nitrate => ammonia (M00530)
  Phosphate acetyltransferase-acetate kinase pathway, acetyl-CoA => acetate (M00579)
  CAM (Crassulacean acid metabolism), dark (M00168)
  Ectoine degradation, ectoine => aspartate (M00919)
  Methylcitrate cycle (M00982)
